One subsystem of Gut microbiome atlas model msp_0013, a genome-scale metabolic model of Ruminococcus bicirculans (metagenomic species pangenome msp_0013): 7 reactions.
The model file names no subsystems; reactions are grouped by the subsystem or pathway that their identifiers have in BiGG, VMH, KEGG or MetaCyc, so a group may be only a fragment of its pathway.

- H2O + H+ + 2,5-Diamino-6-(5'-phosphoribosylamino)-4-pyrimidineone → NH3 + 5-Amino-6--5-phosphoribosylaminouracil in the cytosol. 2,5-Diamino-6-hydroxy-4-(5-phosphoribosylamino)-pyrimidine (EC 3.5.4.26), no gene assigned.
- NADPH + H+ + 5-Amino-6--5-phosphoribosylaminouracil → NADP + 5-Amino-6--5-phosphoribitylaminouracil in the cytosol. 5-amino-6-(5-phosphoribitylamino)uracil:NADP+ 1'-oxidoreductase (EC 1.1.1.193), no gene assigned.
- H2O + 5-Amino-6--5-phosphoribitylaminouracil → Phosphate + H+ + 4--1-D-Ribitylamino-5-aminouracil in the cytosol. pyrimidine phosphatase (EC 3.1.3.-), no gene assigned.
- 4--1-D-Ribitylamino-5-aminouracil + 3-4-dihydroxy-2-butanone4-phosphate ⇌ 2 H2O + Phosphate + H+ + 6-7-Dimethyl-8--1-D-ribityllumazine in the cytosol. 6,7-Dimethyl-8-(1-D-ribityl)lumazine:6,7-dimethyl-8-(1-D-ribityl) (EC 2.5.1.9), no gene assigned.
- ATP + FMN → PPi + FAD in the cytosol. ATP:FMN adenylyltransferase (EC 2.7.7.2), no gene assigned.
- H2O + FMN → Phosphate + H+ + Riboflavin in the cytosol. Riboflavin-5-phosphate phosphohydrolase (acid optimum) (EC 3.1.3.2), no gene assigned.
- ATP + Riboflavin → ADP + FMN in the cytosol. ATP:riboflavin 5'-phosphotransferase (EC 2.7.1.26), no gene assigned.

Subsystem: Riboflavin metabolism